Pathway: Metabolic pathways - Chlamydia trachomatis G/9768 (part 2 of 3)
KEGG pathway ctw01100
Organism: Chlamydia trachomatis G/9768 (Prokaryotes > Bacteria > Chlamydiota > Chlamydia)
The steps and any description are KEGG's general ones. This genome's genes are matched to them by orthology.

Reductive pentose phosphate cycle (Calvin cycle) (module M00165, partly present):
Step 12: D-Ribose 5-phosphate <=> D-Ribulose 5-phosphate. Reaction R01056 (G9768_01095), as in step 5 of module M00004.
Step 13: From the product of step 11: D-Xylulose 5-phosphate <=> D-Ribulose 5-phosphate. Reaction R01529 (G9768_00625), as in step 4 of module M00004.
Step 14: D-Ribulose 5-phosphate <=> D-Ribulose 1,5-bisphosphate. Reaction R01523. No gene is listed for this step.

Riboflavin biosynthesis, plants and bacteria, GTP => riboflavin/FMN/FAD (module M00125, partly present):
Step 1: GTP <=> 2,5-Diamino-6-(5-phospho-D-ribosylamino)pyrimidin-4(3H)-one. Reaction R00425 (G9768_03870), as in step 1 of module M00840.
Step 2: 2,5-Diamino-6-(5-phospho-D-ribosylamino)pyrimidin-4(3H)-one <=> 5-Amino-6-(5'-phosphoribosylamino)uracil. 2,5-Diamino-6-(5-phospho-D-ribosylamino)pyrimidin-4(3H)-one + H2O <=> 5-Amino-6-(5'-phosphoribosylamino)uracil + Ammonia (R03459, EC 3.5.4.26). Catalysed by diaminohydroxyphosphoribosylaminopyrimidine deaminase / 5-amino-6-(5-phosphoribosylamino)uracil reductase: G9768_03865.
Step 3: 5-Amino-6-(5'-phosphoribosylamino)uracil <=> 5-Amino-6-(5'-phospho-D-ribitylamino)uracil. 5-Amino-6-(5'-phospho-D-ribitylamino)uracil + NADP+ <=> 5-Amino-6-(5'-phosphoribosylamino)uracil + NADPH + H+ (R03458, EC 1.1.1.193). Catalysed by diaminohydroxyphosphoribosylaminopyrimidine deaminase / 5-amino-6-(5-phosphoribosylamino)uracil reductase: G9768_03865.
Step 4: 5-Amino-6-(5'-phospho-D-ribitylamino)uracil <=> 5-Amino-6-(1-D-ribitylamino)uracil. Reaction R07280. No gene is listed for this step.
Step 5: New starting compound: D-Ribulose 5-phosphate <=> L-3,4-Dihydroxybutan-2-one 4-phosphate. D-Ribulose 5-phosphate <=> L-3,4-Dihydroxybutan-2-one 4-phosphate + Formate (R07281, EC 4.1.99.12). Catalysed by 3,4-dihydroxy 2-butanone 4-phosphate synthase / GTP cyclohydrolase II: G9768_03870.
Step 6: 5-Amino-6-(1-D-ribitylamino)uracil + L-3,4-Dihydroxybutan-2-one 4-phosphate <=> 6,7-Dimethyl-8-(D-ribityl)lumazine. 5-Amino-6-(1-D-ribitylamino)uracil + L-3,4-Dihydroxybutan-2-one 4-phosphate <=> 6,7-Dimethyl-8-(D-ribityl)lumazine + 2 H2O + Orthophosphate (R04457, EC 2.5.1.78). Catalysed by 6,7-dimethyl-8-ribityllumazine synthase: ribH (G9768_03875).
Step 7: 6,7-Dimethyl-8-(D-ribityl)lumazine <=> Riboflavin. 2 6,7-Dimethyl-8-(D-ribityl)lumazine <=> Riboflavin + 5-Amino-6-(1-D-ribitylamino)uracil (R00066, EC 2.5.1.9). Catalysed by riboflavin synthase: G9768_02090.
Step 8: Riboflavin <=> FMN. ATP + Riboflavin <=> ADP + FMN (R00549, EC 2.7.1.26). Catalysed by riboflavin kinase / FMN adenylyltransferase: G9768_00480.
Step 9: FMN <=> FAD. ATP + FMN <=> Diphosphate + FAD (R00161, EC 2.7.7.2). Catalysed by riboflavin kinase / FMN adenylyltransferase: G9768_00480.

KDO2-lipid A biosynthesis, Raetz pathway, LpxL-LpxM type (module M00060, partly present):
Step 1: UDP-N-acetyl-alpha-D-glucosamine <=> UDP-3-O-(3-hydroxytetradecanoyl)-N-acetylglucosamine. (3R)-3-Hydroxytetradecanoyl-[acyl-carrier protein] + UDP-N-acetyl-alpha-D-glucosamine <=> Acyl-carrier protein + UDP-3-O-(3-hydroxytetradecanoyl)-N-acetylglucosamine (R04567, EC 2.3.1.129). Catalysed by UDP-N-acetylglucosamine acyltransferase: G9768_02785.
Step 2: UDP-3-O-(3-hydroxytetradecanoyl)-N-acetylglucosamine <=> UDP-3-O-(3-hydroxytetradecanoyl)-D-glucosamine. UDP-3-O-(3-hydroxytetradecanoyl)-N-acetylglucosamine + H2O <=> UDP-3-O-(3-hydroxytetradecanoyl)-D-glucosamine + Acetate (R04587, EC 3.5.1.108). Catalysed by UDP-3-O-[3-hydroxymyristoyl] N-acetylglucosamine deacetylase: lpxC (G9768_02795).
Step 3: UDP-3-O-(3-hydroxytetradecanoyl)-D-glucosamine <=> UDP-2,3-bis(3-hydroxytetradecanoyl)glucosamine. UDP-3-O-(3-hydroxytetradecanoyl)-D-glucosamine + (3R)-3-Hydroxytetradecanoyl-[acyl-carrier protein] <=> UDP-2,3-bis(3-hydroxytetradecanoyl)glucosamine + Acyl-carrier protein (R04550, EC 2.3.1.191). Catalysed by UDP-3-O-[3-hydroxymyristoyl] glucosamine N-acyltransferase: lpxD (G9768_01250).
Step 4: UDP-2,3-bis(3-hydroxytetradecanoyl)glucosamine <=> Lipid X. Reaction R04549. No gene is listed for this step.
Step 5: UDP-2,3-bis(3-hydroxytetradecanoyl)glucosamine + Lipid X <=> Lipid A disaccharide. UDP-2,3-bis(3-hydroxytetradecanoyl)glucosamine + Lipid X <=> UDP + Lipid A disaccharide (R04606, EC 2.4.1.182). Catalysed by lipid-A-disaccharide synthase: lpxB (G9768_02120).
Step 6: Lipid A disaccharide <=> 2,3,2'3'-Tetrakis(3-hydroxytetradecanoyl)-D-glucosaminyl-1,6-beta-D-glucosamine 1,4'-bisphosphate. ATP + Lipid A disaccharide <=> ADP + 2,3,2'3'-Tetrakis(3-hydroxytetradecanoyl)-D-glucosaminyl-1,6-beta-D-glucosamine 1,4'-bisphosphate (R04657, EC 2.7.1.130). Catalysed by tetraacyldisaccharide 4'-kinase: lpxK (G9768_02075).
Step 7: 2,3,2'3'-Tetrakis(3-hydroxytetradecanoyl)-D-glucosaminyl-1,6-beta-D-glucosamine 1,4'-bisphosphate <=> 3-Deoxy-D-manno-octulosonyl-lipid IV(A). 2,3,2'3'-Tetrakis(3-hydroxytetradecanoyl)-D-glucosaminyl-1,6-beta-D-glucosamine 1,4'-bisphosphate + CMP-3-deoxy-D-manno-octulosonate <=> 3-Deoxy-D-manno-octulosonyl-lipid IV(A) + CMP (R04658, EC 2.4.99.12). Catalysed by 3-deoxy-D-manno-octulosonic-acid transferase: G9768_01070.
Step 8: 3-Deoxy-D-manno-octulosonyl-lipid IV(A) <=> KDO2-lipid IVA. 3-Deoxy-D-manno-octulosonyl-lipid IV(A) + CMP-3-deoxy-D-manno-octulosonate <=> KDO2-lipid IVA + CMP (R05074, EC 2.4.99.13). Catalysed by 3-deoxy-D-manno-octulosonic-acid transferase: G9768_01070.
Step 9: KDO2-lipid IVA <=> Lauroyl-KDO2-lipid IV(A). Dodecanoyl-[acyl-carrier protein] + KDO2-lipid IVA <=> Lauroyl-KDO2-lipid IV(A) + Acyl-carrier protein (R05146, EC 2.3.1.241). Catalysed by Kdo2-lipid IVA lauroyltransferase/acyltransferase: G9768_00055.
Step 10: Lauroyl-KDO2-lipid IV(A) <=> KDO2-lipid A. Reaction R05075. No gene is listed for this step.

Gluconeogenesis, oxaloacetate => fructose-6P (module M00003, partly present):
Step 1: Oxaloacetate <=> Phosphoenolpyruvate. GTP + Oxaloacetate <=> GDP + Phosphoenolpyruvate + CO2 (R00431, EC 4.1.1.32). Catalysed by phosphoenolpyruvate carboxykinase (GTP): G9768_03760. Alternatively: ITP + Oxaloacetate <=> IDP + Phosphoenolpyruvate + CO2 (R00726, EC 4.1.1.32). Catalysed by phosphoenolpyruvate carboxykinase (GTP): G9768_03760.
Step 2: Phosphoenolpyruvate <=> 2-Phospho-D-glycerate. Reaction R00658 (eno), as in step 5 of module M00002.
Step 3: 2-Phospho-D-glycerate <=> 3-Phospho-D-glycerate. Reaction R01518 (G9768_03820), as in step 4 of module M00002.
Step 4: 3-Phospho-D-glycerate <=> 3-Phospho-D-glyceroyl phosphate. Reaction R01512 (pgk), as in step 3 of module M00002.
Step 5: 3-Phospho-D-glyceroyl phosphate <=> D-Glyceraldehyde 3-phosphate. Reaction R01061 (G9768_02655), as in step 2 of module M00002.
Step 6: D-Glyceraldehyde 3-phosphate <=> Glycerone phosphate. Reaction R01015 (tpiA), as in step 1 of module M00002.
Step 7: Glycerone phosphate + D-Glyceraldehyde 3-phosphate <=> D-Fructose 1,6-bisphosphate. Reaction R01068 (G9768_01105), as in step 5 of module M00165.
Step 8: D-Fructose 1,6-bisphosphate <=> D-Fructose 6-phosphate. Reaction R00762. No gene is listed for this step.

C5 isoprenoid biosynthesis, non-mevalonate pathway (module M00096, partly present):
Step 1: D-Glyceraldehyde 3-phosphate + Pyruvate <=> 1-Deoxy-D-xylulose 5-phosphate. Pyruvate + D-Glyceraldehyde 3-phosphate <=> 1-Deoxy-D-xylulose 5-phosphate + CO2 (R05636, EC 2.2.1.7). Catalysed by 1-deoxy-D-xylulose-5-phosphate synthase: G9768_01700.
Step 2: 1-Deoxy-D-xylulose 5-phosphate <=> 2-C-Methyl-D-erythritol 4-phosphate. 2-C-Methyl-D-erythritol 4-phosphate + NADP+ <=> 1-Deoxy-D-xylulose 5-phosphate + NADPH + H+ (R05688, EC 1.1.1.267). Catalysed by 1-deoxy-D-xylulose-5-phosphate reductoisomerase: G9768_00375.
Step 3: 2-C-Methyl-D-erythritol 4-phosphate <=> 4-(Cytidine 5'-diphospho)-2-C-methyl-D-erythritol. 2-C-Methyl-D-erythritol 4-phosphate + CTP <=> 4-(Cytidine 5'-diphospho)-2-C-methyl-D-erythritol + Diphosphate (R05633, EC 2.7.7.60). Catalysed by 2-C-methyl-D-erythritol 4-phosphate cytidylyltransferase: ispD (G9768_02410).
Step 4: 4-(Cytidine 5'-diphospho)-2-C-methyl-D-erythritol <=> 2-Phospho-4-(cytidine 5'-diphospho)-2-C-methyl-D-erythritol. 4-(Cytidine 5'-diphospho)-2-C-methyl-D-erythritol + ATP <=> 2-Phospho-4-(cytidine 5'-diphospho)-2-C-methyl-D-erythritol + ADP (R05634, EC 2.7.1.148). Catalysed by 4-diphosphocytidyl-2-C-methyl-D-erythritol kinase: G9768_04260.
Step 5: 2-Phospho-4-(cytidine 5'-diphospho)-2-C-methyl-D-erythritol <=> 2-C-Methyl-D-erythritol 2,4-cyclodiphosphate. 2-Phospho-4-(cytidine 5'-diphospho)-2-C-methyl-D-erythritol <=> 2-C-Methyl-D-erythritol 2,4-cyclodiphosphate + CMP (R05637, EC 4.6.1.12). Catalysed by 2-C-methyl-D-erythritol 2,4-cyclodiphosphate synthase: ispF (G9768_02250).
Step 6: 2-C-Methyl-D-erythritol 2,4-cyclodiphosphate <=> 1-Hydroxy-2-methyl-2-butenyl 4-diphosphate. 2-C-Methyl-D-erythritol 2,4-cyclodiphosphate + 2 Reduced ferredoxin <=> 1-Hydroxy-2-methyl-2-butenyl 4-diphosphate + H2O + 2 Oxidized ferredoxin (R08689, EC 1.17.7.1). Catalysed by (E)-4-hydroxy-3-methylbut-2-enyl-diphosphate synthase: G9768_00300. Alternatively: 1-Hydroxy-2-methyl-2-butenyl 4-diphosphate + H2O + Oxidized flavodoxin <=> 2-C-Methyl-D-erythritol 2,4-cyclodiphosphate + Reduced flavodoxin (R10859, EC 1.17.7.3). Catalysed by (E)-4-hydroxy-3-methylbut-2-enyl-diphosphate synthase: G9768_00300.
Step 7: 1-Hydroxy-2-methyl-2-butenyl 4-diphosphate <=> Isopentenyl diphosphate. 1-Hydroxy-2-methyl-2-butenyl 4-diphosphate + 2 Reduced ferredoxin + 2 H+ <=> Isopentenyl diphosphate + 2 Oxidized ferredoxin + H2O (R05884, EC 1.17.7.4). Catalysed by 4-hydroxy-3-methylbut-2-en-1-yl diphosphate reductase: ispH (G9768_04575).
Step 8: Isopentenyl diphosphate <=> Dimethylallyl diphosphate. Reaction R01123. No gene is listed for this step.

Pimeloyl-ACP biosynthesis, BioC-BioH pathway, malonyl-ACP => pimeloyl-ACP (module M00572, partly present):
Step 1: Malonyl-[acyl-carrier protein] <=> Malonyl-[acp] methyl ester. Reaction R09543. No gene is listed for this step.
Step 2: Malonyl-[acp] methyl ester <=> 3-Ketoglutaryl-[acp] methyl ester. Malonyl-[acp] methyl ester + Malonyl-[acyl-carrier protein] <=> 3-Ketoglutaryl-[acp] methyl ester + CO2 + Acyl-carrier protein (R10115, EC 2.3.1.179). Catalysed by 3-oxoacyl-[acyl-carrier-protein] synthase II: G9768_04080.
Step 3: 3-Ketoglutaryl-[acp] methyl ester <=> 3-Hydroxyglutaryl-[acp] methyl ester. 3-Ketoglutaryl-[acp] methyl ester + NADPH + H+ <=> 3-Hydroxyglutaryl-[acp] methyl ester + NADP+ (R10116, EC 1.1.1.100). Catalysed by 3-oxoacyl-[acyl-carrier protein] reductase: fabG.
Step 4: 3-Hydroxyglutaryl-[acp] methyl ester <=> Enoylglutaryl-[acp] methyl ester. 3-Hydroxyglutaryl-[acp] methyl ester <=> Enoylglutaryl-[acp] methyl ester + H2O (R10117, EC 4.2.1.59). Catalysed by 3-hydroxyacyl-[acyl-carrier-protein] dehydratase: fabZ.
Step 5: Enoylglutaryl-[acp] methyl ester <=> Glutaryl-[acp] methyl ester. Enoylglutaryl-[acp] methyl ester + NADPH + H+ <=> Glutaryl-[acp] methyl ester + NADP+ (R10118, EC 1.3.1.10). Catalysed by enoyl-[acyl-carrier protein] reductase I: G9768_00540.
Step 6: Glutaryl-[acp] methyl ester <=> 3-Ketopimeloyl-[acp] methyl ester. Glutaryl-[acp] methyl ester + Malonyl-[acyl-carrier protein] <=> 3-Ketopimeloyl-[acp] methyl ester + CO2 + Acyl-carrier protein (R10119, EC 2.3.1.179). Catalysed by 3-oxoacyl-[acyl-carrier-protein] synthase II: G9768_04080.
Step 7: 3-Ketopimeloyl-[acp] methyl ester <=> 3-Hydroxypimeloyl-[acp] methyl ester. 3-Ketopimeloyl-[acp] methyl ester + NADPH + H+ <=> 3-Hydroxypimeloyl-[acp] methyl ester + NADP+ (R10120, EC 1.1.1.100). Catalysed by 3-oxoacyl-[acyl-carrier protein] reductase: fabG.
Step 8: 3-Hydroxypimeloyl-[acp] methyl ester <=> Enoylpimeloyl-[acp] methyl ester. 3-Hydroxypimeloyl-[acp] methyl ester <=> Enoylpimeloyl-[acp] methyl ester + H2O (R10121, EC 4.2.1.59). Catalysed by 3-hydroxyacyl-[acyl-carrier-protein] dehydratase: fabZ.
Step 9: Enoylpimeloyl-[acp] methyl ester <=> Pimeloyl-[acyl-carrier protein] methyl ester. Enoylpimeloyl-[acp] methyl ester + NADPH + H+ <=> Pimeloyl-[acyl-carrier protein] methyl ester + NADP+ (R10122, EC 1.3.1.10). Catalysed by enoyl-[acyl-carrier protein] reductase I: G9768_00540.
Step 10: Pimeloyl-[acyl-carrier protein] methyl ester <=> Pimeloyl-[acyl-carrier protein]. Reaction R09725. No gene is listed for this step.

Heme biosynthesis, bacteria, glutamyl-tRNA => coproporphyrin III => heme (module M00926, partly present):
Step 1: L-Glutamyl-tRNA(Glu) <=> (S)-4-Amino-5-oxopentanoate. Reaction R04109 (hemA), as in step 2 of module M00121.
Step 2: (S)-4-Amino-5-oxopentanoate <=> 5-Aminolevulinate. Reaction R02272 (G9768_01080), as in step 3 of module M00121.
Step 3: 5-Aminolevulinate <=> Porphobilinogen. Reaction R00036 (G9768_03330), as in step 4 of module M00121.
Step 4: Porphobilinogen <=> Hydroxymethylbilane. Reaction R00084 (G9768_01535), as in step 5 of module M00121.
Step 5: Hydroxymethylbilane <=> Uroporphyrinogen III. Reaction R03165 (hemD), as in step 6 of module M00121.
Step 6: Uroporphyrinogen III <=> Coproporphyrinogen III. Reaction R03197 (hemE), as in step 7 of module M00121.
Step 7: Coproporphyrinogen III <=> Coproporphyrin III. Coproporphyrinogen III + 3 Oxygen <=> Coproporphyrin III + 3 Hydrogen peroxide (R04178, EC 1.3.3.15). Catalysed by protoporphyrinogen/coproporphyrinogen III oxidase: G9768_03945.
Step 8: Coproporphyrin III <=> Fe-coproporphyrin III. Fe-coproporphyrin III + 2 H+ <=> Coproporphyrin III + Fe2+ (R11329, EC 4.99.1.9). Catalysed by protoporphyrin/coproporphyrin ferrochelatase: hemH.
Step 9: Fe-coproporphyrin III <=> Heme. Reaction R11522. No gene is listed for this step.

Lysine biosynthesis, DAP aminotransferase pathway, aspartate => lysine (module M00527, partly present):
Step 1: L-Aspartate <=> 4-Phospho-L-aspartate. ATP + L-Aspartate <=> ADP + 4-Phospho-L-aspartate (R00480, EC 2.7.2.4). Catalysed by aspartate kinase: G9768_01875.
Step 2: 4-Phospho-L-aspartate <=> L-Aspartate 4-semialdehyde. L-Aspartate 4-semialdehyde + Orthophosphate + NADP+ <=> 4-Phospho-L-aspartate + NADPH + H+ (R02291, EC 1.2.1.11). Catalysed by aspartate-semialdehyde dehydrogenase: G9768_01880.
Step 3: L-Aspartate 4-semialdehyde <=> (2S,4S)-4-Hydroxy-2,3,4,5-tetrahydrodipicolinate. L-Aspartate 4-semialdehyde + Pyruvate <=> (2S,4S)-4-Hydroxy-2,3,4,5-tetrahydrodipicolinate + H2O (R10147, EC 4.3.3.7). Catalysed by 4-hydroxy-tetrahydrodipicolinate synthase: G9768_01870.
Step 4: (2S,4S)-4-Hydroxy-2,3,4,5-tetrahydrodipicolinate <=> 2,3,4,5-Tetrahydrodipicolinate. 2,3,4,5-Tetrahydrodipicolinate + NAD+ + H2O <=> (2S,4S)-4-Hydroxy-2,3,4,5-tetrahydrodipicolinate + NADH + H+ (R04198, EC 1.17.1.8). Catalysed by 4-hydroxy-tetrahydrodipicolinate reductase: G9768_01885. Alternatively: 2,3,4,5-Tetrahydrodipicolinate + NADP+ + H2O <=> (2S,4S)-4-Hydroxy-2,3,4,5-tetrahydrodipicolinate + NADPH + H+ (R04199, EC 1.17.1.8). Catalysed by 4-hydroxy-tetrahydrodipicolinate reductase: G9768_01885.
Step 5: 2,3,4,5-Tetrahydrodipicolinate <=> LL-2,6-Diaminoheptanedioate. LL-2,6-Diaminoheptanedioate + 2-Oxoglutarate <=> 2,3,4,5-Tetrahydrodipicolinate + L-Glutamate + H2O (R07613, EC 2.6.1.83). Catalysed by LL-diaminopimelate aminotransferase: G9768_02015.
Step 6: LL-2,6-Diaminoheptanedioate <=> meso-2,6-Diaminoheptanedioate (R02735, EC 5.1.1.7). Catalysed by diaminopimelate epimerase: dapF (G9768_02225).
Step 7: meso-2,6-Diaminoheptanedioate <=> L-Lysine. Reaction R00451. No gene is listed for this step.

UDP-MurNAc biosynthesis, Fru-6P => UDP-MurNAc (module M00995, partly present):
Step 1: D-Fructose 6-phosphate <=> D-Glucosamine 6-phosphate. Reaction R00768 (G9768_04335), as in step 1 of module M00909.
Step 2: D-Glucosamine 6-phosphate <=> alpha-D-Glucosamine 1-phosphate. Reaction R02060 (glmM), as in step 2 of module M00909.
Step 3: alpha-D-Glucosamine 1-phosphate <=> N-Acetyl-alpha-D-glucosamine 1-phosphate. Reaction R05332 (G9768_03305), as in step 3 of module M00909.
Step 4: N-Acetyl-alpha-D-glucosamine 1-phosphate <=> UDP-N-acetyl-alpha-D-glucosamine. Reaction R00416 (G9768_03785), as in step 4 of module M00909.
Step 5: UDP-N-acetyl-alpha-D-glucosamine <=> UDP-N-acetyl-3-(1-carboxyvinyl)-D-glucosamine. Phosphoenolpyruvate + UDP-N-acetyl-alpha-D-glucosamine <=> UDP-N-acetyl-3-(1-carboxyvinyl)-D-glucosamine + Orthophosphate (R00660, EC 2.5.1.7). Catalysed by UDP-N-acetylglucosamine 1-carboxyvinyltransferase: G9768_02375.
Step 6: UDP-N-acetyl-3-(1-carboxyvinyl)-D-glucosamine <=> UDP-N-acetylmuramate. UDP-N-acetylmuramate + NAD+ <=> UDP-N-acetyl-3-(1-carboxyvinyl)-D-glucosamine + NADH + H+ (R03191, EC 1.3.1.98). Catalysed by UDP-N-acetylmuramate dehydrogenase: murB (G9768_04415). Alternatively: UDP-N-acetylmuramate + NADP+ <=> UDP-N-acetyl-3-(1-carboxyvinyl)-D-glucosamine + NADPH + H+ (R03192, EC 1.3.1.98). Catalysed by UDP-N-acetylmuramate dehydrogenase: murB.

Pyrimidine deoxyribonucleotide biosynthesis, UDP => dTTP (module M00938, partly present):
Step 1: UDP <=> dUDP. Reaction R02018 (G9768_04395, G9768_04400), as in step 7 of module M00053.
Step 2: dUDP <=> dUTP. Reaction R02331 (ndk), as in step 8 of module M00053.
Step 3: dUTP <=> dUMP. dUTP + H2O <=> dUMP + Diphosphate (R02100, EC 3.6.1.23). Catalysed by dUTP diphosphatase: dut (G9768_01500).
Step 4: dUMP <=> dTMP. Reaction R02101 or R06613. No gene is listed for this step.
Step 5: dTMP <=> dTDP. ATP + dTMP <=> ADP + dTDP (R02094, EC 2.7.4.9). Catalysed by dTMP kinase: tmk (G9768_00970).
Step 6: dTDP <=> dTTP. ATP + dTDP <=> ADP + dTTP (R02093, EC 2.7.4.6). Catalysed by nucleoside-diphosphate kinase: ndk.

Adenine ribonucleotide degradation, AMP => Urate (module M00958, partly present):
Step 1: AMP <=> IMP. Reaction R00181. No gene is listed for this step.
Step 2: IMP <=> Inosine. IMP + H2O <=> Inosine + Orthophosphate (R01126, EC 3.1.3.5). Catalysed by 5'/3'-nucleotidase: surE (G9768_01120).
Step 3: From the substrate of step 1: AMP <=> Adenosine. AMP + H2O <=> Adenosine + Orthophosphate (R00183, EC 3.1.3.5). Catalysed by 5'/3'-nucleotidase: surE.
Step 4: Adenosine <=> Inosine. Adenosine + H2O <=> Inosine + Ammonia (R01560, EC 3.5.4.4). Catalysed by purine-nucleoside/S-methyl-5'-thioadenosine phosphorylase / adenosine deaminase: G9768_00295.
Step 5: Inosine <=> Hypoxanthine. Inosine + Orthophosphate <=> Hypoxanthine + alpha-D-Ribose 1-phosphate (R01863, EC 2.4.2.1). Catalysed by purine-nucleoside/S-methyl-5'-thioadenosine phosphorylase / adenosine deaminase: G9768_00295.
Step 6: Hypoxanthine <=> Xanthine. Reaction R01768 or R01769. No gene is listed for this step.
Step 7: Xanthine <=> Urate. Reaction R02103 or R02107. No gene is listed for this step.

C10-C20 isoprenoid biosynthesis, bacteria (module M00364, partly present):
Step 1: Dimethylallyl diphosphate + Isopentenyl diphosphate <=> Geranyl diphosphate. Dimethylallyl diphosphate + Isopentenyl diphosphate <=> Diphosphate + Geranyl diphosphate (R01658, EC 2.5.1.1). Catalysed by geranylgeranyl diphosphate synthase, type II: G9768_03300.
Step 2: Geranyl diphosphate + Isopentenyl diphosphate <=> trans,trans-Farnesyl diphosphate. Geranyl diphosphate + Isopentenyl diphosphate <=> Diphosphate + trans,trans-Farnesyl diphosphate (R02003, EC 2.5.1.10). Catalysed by geranylgeranyl diphosphate synthase, type II: G9768_03300.
Step 3: trans,trans-Farnesyl diphosphate + Isopentenyl diphosphate <=> Geranylgeranyl diphosphate. trans,trans-Farnesyl diphosphate + Isopentenyl diphosphate <=> Diphosphate + Geranylgeranyl diphosphate (R02061, EC 2.5.1.29). Catalysed by geranylgeranyl diphosphate synthase, type II: G9768_03300.

CMP-KDO biosynthesis, ribulose-5P => CMP-KDO (module M00063, partly present):
Step 1: D-Ribulose 5-phosphate <=> D-Arabinose 5-phosphate. D-Arabinose 5-phosphate <=> D-Ribulose 5-phosphate (R01530, EC 5.3.1.13). Catalysed by arabinose-5-phosphate isomerase: G9768_02060.
Step 2: D-Arabinose 5-phosphate <=> 3-Deoxy-D-manno-octulosonate 8-phosphate. 3-Deoxy-D-manno-octulosonate 8-phosphate + Orthophosphate <=> Phosphoenolpyruvate + D-Arabinose 5-phosphate + H2O (R03254, EC 2.5.1.55). Catalysed by 2-dehydro-3-deoxyphosphooctonate aldolase (KDO 8-P synthase): G9768_03450.
Step 3: 3-Deoxy-D-manno-octulosonate 8-phosphate <=> 3-Deoxy-D-manno-octulosonate. Reaction R03350. No gene is listed for this step.
Step 4: 3-Deoxy-D-manno-octulosonate <=> CMP-3-deoxy-D-manno-octulosonate. CTP + 3-Deoxy-D-manno-octulosonate <=> Diphosphate + CMP-3-deoxy-D-manno-octulosonate (R03351, EC 2.7.7.38). Catalysed by 3-deoxy-manno-octulosonate cytidylyltransferase (CMP-KDO synthetase): G9768_00940.

C1-unit interconversion, prokaryotes (module M00140, partly present):
Step 1: Tetrahydrofolate <=> 5,10-Methylenetetrahydrofolate. 5,10-Methylenetetrahydrofolate + Glycine + H2O <=> Tetrahydrofolate + L-Serine (R00945, EC 2.1.2.1). Catalysed by glycine hydroxymethyltransferase: G9768_02235.
Step 2: 5,10-Methylenetetrahydrofolate <=> 5,10-Methenyltetrahydrofolate. 5,10-Methylenetetrahydrofolate + NADP+ <=> 5,10-Methenyltetrahydrofolate + NADPH (R01220, EC 1.5.1.5). Catalysed by methylenetetrahydrofolate dehydrogenase (NADP+) / methenyltetrahydrofolate cyclohydrolase: G9768_00410.
Step 3: 5,10-Methenyltetrahydrofolate <=> 10-Formyltetrahydrofolate. 5,10-Methenyltetrahydrofolate + H2O <=> 10-Formyltetrahydrofolate + H+ (R01655, EC 3.5.4.9). Catalysed by methylenetetrahydrofolate dehydrogenase (NADP+) / methenyltetrahydrofolate cyclohydrolase: G9768_00410.
Step 4: 10-Formyltetrahydrofolate <=> Tetrahydrofolate. Reaction R00943. No gene is listed for this step.

Adenine ribonucleotide biosynthesis, IMP => ADP,ATP (module M00049, partly present):
Step 1: IMP <=> N6-(1,2-Dicarboxyethyl)-AMP. Reaction R01135. No gene is listed for this step.
Step 2: N6-(1,2-Dicarboxyethyl)-AMP <=> AMP. Reaction R01083. No gene is listed for this step.
Step 3: AMP <=> ADP. ATP + AMP <=> 2 ADP (R00127, EC 2.7.4.3). Catalysed by adenylate kinase: adk (G9768_00660).
Step 4: ADP <=> ATP. ATP + NDP <=> ADP + Nucleoside triphosphate (R00331, EC 2.7.4.6). Catalysed by nucleoside-diphosphate kinase: ndk.

Guanine ribonucleotide biosynthesis, IMP => GDP,GTP (module M00050, partly present):
Step 1: IMP <=> Xanthosine 5'-phosphate. Reaction R01130. No gene is listed for this step.
Step 2: Xanthosine 5'-phosphate <=> GMP. Reaction R01230 or R01231. No gene is listed for this step.
Step 3: GMP <=> GDP. ATP + GMP <=> ADP + GDP (R00332, EC 2.7.4.8). Catalysed by guanylate kinase: gmk (G9768_00160).
Step 4: GDP <=> GTP. ATP + GDP <=> ADP + GTP (R00330, EC 2.7.4.6). Catalysed by nucleoside-diphosphate kinase: ndk.

Triacylglycerol biosynthesis (module M00089, partly present):
Step 1: sn-Glycerol 3-phosphate <=> 1-Acyl-sn-glycerol 3-phosphate. sn-Glycerol 3-phosphate + Acyl-CoA <=> 1-Acyl-sn-glycerol 3-phosphate + CoA (R00851, EC 2.3.1.15). Catalysed by glycerol-3-phosphate O-acyltransferase: G9768_04280.
Step 2: 1-Acyl-sn-glycerol 3-phosphate <=> Phosphatidate. Phosphatidate + CoA <=> 1-Acyl-sn-glycerol 3-phosphate + Acyl-CoA (R02241, EC 2.3.1.51). Catalysed by 1-acyl-sn-glycerol-3-phosphate acyltransferase: G9768_02365, G9768_04105.
Step 3: Phosphatidate <=> 1,2-Diacyl-sn-glycerol. Reaction R02239. No gene is listed for this step.
Step 4: 1,2-Diacyl-sn-glycerol <=> Triacylglycerol. Reaction R02251. No gene is listed for this step.

Lipoic acid biosynthesis, plants and bacteria, octanoyl-ACP => dihydrolipoyl-E2/H (module M00881, partly present):
Step 1: Octanoyl-[acp] <=> [Lipoyl-carrier protein E2]-N6-octanoyl-L-lysine. Reaction R12427. No gene is listed for this step.
Step 2: [Lipoyl-carrier protein E2]-N6-octanoyl-L-lysine <=> Enzyme N6-(dihydrolipoyl)lysine. [Lipoyl-carrier protein E2]-N6-octanoyl-L-lysine + [Fe-S] cluster scaffold protein carrying a [4Fe-4S]2+ cluster + 2 S-Adenosyl-L-methionine + 2 Reduced [2Fe-2S] ferredoxin + 8 H+ <=> Enzyme N6-(dihydrolipoyl)lysine + [Fe-S] cluster scaffold protein + 2 Hydrogen sulfide + 4 Fe2+ + 2 L-Methionine + 2 5'-Deoxyadenosine + 2 Oxidized [2Fe-2S] ferredoxin (R12423, EC 2.8.1.8). Catalysed by lipoyl synthase: G9768_02930.
Step 3: From the substrate of step 1: Octanoyl-[acp] <=> [Glycine cleavage system H]-N6-octanoyl-L-lysine. Reaction R12428. No gene is listed for this step.
Step 4: [Glycine cleavage system H]-N6-octanoyl-L-lysine <=> Dihydrolipoylprotein. [Glycine cleavage system H]-N6-octanoyl-L-lysine + [Fe-S] cluster scaffold protein carrying a [4Fe-4S]2+ cluster + 2 S-Adenosyl-L-methionine + 2 Reduced [2Fe-2S] ferredoxin + 8 H+ <=> Dihydrolipoylprotein + [Fe-S] cluster scaffold protein + 2 Hydrogen sulfide + 4 Fe2+ + 2 L-Methionine + 2 5'-Deoxyadenosine + 2 Oxidized [2Fe-2S] ferredoxin (R12424, EC 2.8.1.8). Catalysed by lipoyl synthase: G9768_02930.

Guanine ribonucleotide degradation, GMP => Urate (module M00959, partly present):
Step 1: GMP <=> Guanosine. GMP + H2O <=> Guanosine + Orthophosphate (R01227, EC 3.1.3.5). Catalysed by 5'/3'-nucleotidase: surE.
Step 2: Guanosine <=> Guanine. Guanosine + Orthophosphate <=> Guanine + alpha-D-Ribose 1-phosphate (R02147, EC 2.4.2.1). Catalysed by purine-nucleoside/S-methyl-5'-thioadenosine phosphorylase / adenosine deaminase: G9768_00295.
Step 3: Guanine <=> Xanthine. Reaction R01676. No gene is listed for this step.
Step 4: Xanthine <=> Urate. Reaction R02103 or R02107. No gene is listed for this step.

Further reactions:
  5'-Methylthioadenosine <=> S-Methyl-5-thio-D-ribose 1-phosphate. 5'-Methylthioadenosine + Orthophosphate <=> Adenine + S-Methyl-5-thio-D-ribose 1-phosphate (R01402, EC 2.4.2.28). Catalysed by purine-nucleoside/S-methyl-5'-thioadenosine phosphorylase / adenosine deaminase: G9768_00295.
  trans-Anhydromevalonate 5-phosphate <=> Isopentenyl phosphate. trans-Anhydromevalonate 5-phosphate <=> Isopentenyl phosphate + CO2 (R12895, EC 4.1.1.126). Catalysed by flavin prenyltransferase: G9768_01130.
  D-Fructose 6-phosphate <=> D-Fructose 1,6-bisphosphate. ATP + D-Fructose 6-phosphate <=> ADP + D-Fructose 1,6-bisphosphate (R00756, EC 2.7.1.11). Catalysed by 6-phosphofructokinase 1: G9768_01055.
  Glycine <=> Ammonia. Glycine + Tetrahydrofolate + NAD+ <=> 5,10-Methylenetetrahydrofolate + Ammonia + CO2 + NADH + H+ (R01221, EC 1.4.1.27). Catalysed by dihydrolipoyl dehydrogenase: G9768_02925; glycine cleavage system H protein: G9768_01445.
  Demethylmenaquinol <=> Menaquinol. Demethylmenaquinol + S-Adenosyl-L-methionine <=> Menaquinol + S-Adenosyl-L-homocysteine (R09736, EC 2.1.1.163). Catalysed by demethylmenaquinone methyltransferase / 2-methoxy-6-polyprenyl-1,4-benzoquinol methylase: ubiE (G9768_02215).
  4-Hydroxybenzoate + all-trans-Polyprenyl diphosphate <=> 4-Hydroxy-3-polyprenylbenzoate. all-trans-Polyprenyl diphosphate + 4-Hydroxybenzoate <=> 4-Hydroxy-3-polyprenylbenzoate + Diphosphate (R05000, EC 2.5.1.39). Catalysed by 4-hydroxybenzoate polyprenyltransferase: ubiA (G9768_01125).
  4-Hydroxy-3-polyprenylbenzoate <=> 2-Polyprenylphenol. 2-Polyprenylphenol + CO2 <=> 4-Hydroxy-3-polyprenylbenzoate (R04985, EC 4.1.1.98). Catalysed by flavin prenyltransferase: G9768_01130.
  2-Methoxy-6-all-trans-polyprenyl-1,4-benzoquinol <=> 5-Methoxy-2-methyl-3-(all-trans-polyprenyl)benzene-1,4-diol. S-Adenosyl-L-methionine + 2-Methoxy-6-all-trans-polyprenyl-1,4-benzoquinol <=> S-Adenosyl-L-homocysteine + 5-Methoxy-2-methyl-3-(all-trans-polyprenyl)benzene-1,4-diol (R09737, EC 2.1.1.201). Catalysed by demethylmenaquinone methyltransferase / 2-methoxy-6-polyprenyl-1,4-benzoquinol methylase: ubiE.
  4-Methyl-2-oxopentanoate + Thiamin diphosphate <=> 3-Methyl-1-hydroxybutyl-ThPP + CO2 (R07601, EC 1.2.4.4). Catalysed by 2-oxoisovalerate dehydrogenase E1 component: G9768_01750.
  3-Methyl-1-hydroxybutyl-ThPP + Enzyme N6-(lipoyl)lysine <=> [Dihydrolipoyllysine-residue (2-methylpropanoyl)transferase] S-(3-methylbutanoyl)dihydrolipoyllysine + Thiamin diphosphate (R07602, EC 1.2.4.4). Catalysed by 2-oxoisovalerate dehydrogenase E1 component: G9768_01750.
  D-Mannose 6-phosphate <=> D-Mannose 1-phosphate (R01818, EC 5.4.2.8). Catalysed by phosphomannomutase: G9768_01515.
  Oxaloacetate <=> L-Aspartate. L-Aspartate + 2-Oxoglutarate <=> Oxaloacetate + L-Glutamate (R00355, EC 2.6.1.1). Catalysed by aspartate aminotransferase: G9768_03350.
  Anthraniloyl-CoA <=> 2-Methylquinolin-4-ol. Anthraniloyl-CoA + 2 Malonyl-CoA <=> 2-Methylquinolin-4-ol + 3 CO2 + 3 CoA (R12049, EC 2.3.1.-). Catalysed by acyl carrier protein: acpP (G9768_01215).
  Indoleglycerol phosphate <=> Indole. Indoleglycerol phosphate <=> Indole + D-Glyceraldehyde 3-phosphate (R02340, EC 4.2.1.20). Catalysed by tryptophan synthase alpha chain: G9768_00880; tryptophan synthase beta chain: G9768_00875.
  Pimeloyl-[acyl-carrier protein] <=> 8-Amino-7-oxononanoate. Pimeloyl-[acyl-carrier protein] + L-Alanine <=> 8-Amino-7-oxononanoate + Acyl-carrier protein + CO2 (R10124, EC 2.3.1.47). Catalysed by 8-amino-7-oxononanoate synthase: G9768_04115.
  Pimeloyl-CoA <=> 8-Amino-7-oxononanoate. Pimeloyl-CoA + L-Alanine <=> 8-Amino-7-oxononanoate + CoA + CO2 (R03210, EC 2.3.1.47). Catalysed by 8-amino-7-oxononanoate synthase: G9768_04115.
  Starch <=> Maltodextrin. Starch + n H2O <=> (n+1) Maltodextrin (R11261, EC 3.2.1.68). Catalysed by isoamylase: G9768_00225.
  3-[(1-Carboxyvinyl)oxy]benzoate <=> 6-Amino-6-deoxyfutalosine. S-Adenosyl-L-methionine + 3-[(1-Carboxyvinyl)oxy]benzoate + H2O <=> 6-Amino-6-deoxyfutalosine + L-Methionine + HCO3- (R10667, EC 2.5.1.120). Catalysed by aminodeoxyfutalosine synthase: G9768_02205.
  Dehypoxanthine futalosine <=> Cyclic dehypoxanthine futalosine. Dehypoxanthine futalosine + S-Adenosyl-L-methionine <=> Cyclic dehypoxanthine futalosine + 5'-Deoxyadenosine + L-Methionine (R08588, EC 1.21.98.1). Catalysed by cyclic dehypoxanthinyl futalosine synthase: G9768_04065.
